SRR9205633.asm1 (Gibbons-Lab/2021_microbiome_course_data): Aromatic Compound degradation
Organism: an organism or community that the file does not name
5 reactions and 1 gene.
The model file names no subsystems; reactions are grouped by the subsystem or pathway that their identifiers have in BiGG, VMH, KEGG or MetaCyc, so a group may be only a fragment of its pathway.

1. Benzoate CoA ligase, EC 6.2.1.25
   ATP + Benzoate + Coenzyme A + 4 H+ => AMP + Benzoyl-CoA + Diphosphate  (cytosol)
   Genes: k141_27_257

2. Benzoylsuccinyl-CoA thiolase
   Coenzyme A + 4 H+ + O-Succinylbenzoyl-CoA <=> Benzoyl-CoA + Succinyl-CoA  (cytosol)

3. Succinyl:benzoate CoA transferase
   Benzoate + 4 H+ + Succinyl-CoA <=> Benzoyl-CoA + Succinate  (cytosol)

4. Succinyl:4-hydroxybenzoate CoA transferase
   4-Hydroxybenzoate + Succinyl-CoA <=> 4 hydroxybenoyl CoA + Succinate  (cytosol)

5. 4-hydroxybenzoate--coenzyme A ligase, EC 6.2.1.27
   4-Hydroxybenzoate + ATP + Coenzyme A => 4 hydroxybenoyl CoA + AMP + Diphosphate  (cytosol)
   Genes: k141_27_257